A KEGG organism pathway
Organism: Mesorhizobium sp. WSM1497 (Prokaryotes > Bacteria > Alphaproteobacteria > Mesorhizobium) (part 2 of 3)
Projected from a reference pathway through KEGG orthologs, so not all of it need apply to this organism.

Further reactions
  trans-Cinnamate <=> cis-3-(3-Carboxyethenyl)-3,5-cyclohexadiene-1,2-diol. trans-Cinnamate + Oxygen + NADH + H+ <=> cis-3-(3-Carboxyethenyl)-3,5-cyclohexadiene-1,2-diol + NAD+ (R06783, EC 1.14.12.19). Catalysed by 3-phenylpropionate/trans-cinnamate dioxygenase ferredoxin reductase component: A9K65_000215, A9K65_002450; 3-phenylpropionate/trans-cinnamate dioxygenase ferredoxin component: A9K65_002455, A9K65_016415.
  5-Carboxy-2-pentenoyl-CoA <=> (3S)-3-Hydroxyadipyl-CoA. 5-Carboxy-2-pentenoyl-CoA + H2O <=> (3S)-3-Hydroxyadipyl-CoA (R06942, EC 4.2.1.17). Catalysed by enoyl-CoA hydratase: A9K65_032375; 3-hydroxyacyl-CoA dehydrogenase / enoyl-CoA hydratase / 3-hydroxybutyryl-CoA epimerase: A9K65_032190.
  (3S)-3-Hydroxyadipyl-CoA <=> 3-Oxoadipyl-CoA. (3S)-3-Hydroxyadipyl-CoA + NAD+ <=> 3-Oxoadipyl-CoA + NADH + H+ (R06941, EC 1.1.1.157, 1.1.1.35). Catalysed by 3-hydroxybutyryl-CoA dehydrogenase: A9K65_008045; 3-hydroxyacyl-CoA dehydrogenase / enoyl-CoA hydratase / 3-hydroxybutyryl-CoA epimerase: A9K65_032190.
  3-Oxoadipyl-CoA <=> Succinyl-CoA. Succinyl-CoA + Acetyl-CoA <=> CoA + 3-Oxoadipyl-CoA (R00829, EC 2.3.1.174). Catalysed by 3-oxoadipyl-CoA thiolase: A9K65_005660.
  CO2 <=> Formylmethanofuran. Formylmethanofuran + 2 Oxidized ferredoxin + H2O <=> Methanofuran + 2 Reduced ferredoxin + CO2 + 2 H+ (R03015, EC 1.2.7.12). Catalysed by formylmethanofuran dehydrogenase subunit A: A9K65_023590; formylmethanofuran dehydrogenase subunit B: A9K65_023595; formylmethanofuran dehydrogenase subunit C: A9K65_023580.
  Formylmethanofuran <=> 5-Formyl-5,6,7,8-tetrahydromethanopterin. Formylmethanofuran + 5,6,7,8-Tetrahydromethanopterin <=> Methanofuran + 5-Formyl-5,6,7,8-tetrahydromethanopterin (R03390, EC 2.3.1.101). Catalysed by formylmethanofuran--tetrahydromethanopterin N-formyltransferase: A9K65_023585.
  5-Formyl-5,6,7,8-tetrahydromethanopterin <=> 5,10-Methenyltetrahydromethanopterin. 5,10-Methenyltetrahydromethanopterin + H2O <=> 5-Formyl-5,6,7,8-tetrahydromethanopterin + H+ (R03464, EC 3.5.4.27). Catalysed by methenyltetrahydromethanopterin cyclohydrolase: A9K65_023620.
  Acetate <=> Acetyl phosphate. ATP + Acetate <=> ADP + Acetyl phosphate (R00315, EC 2.7.2.1). Catalysed by acetate kinase: A9K65_020120.
  Acetate <=> Acetyl-CoA. ATP + Acetate + CoA <=> AMP + Diphosphate + Acetyl-CoA (R00235, EC 6.2.1.1). Catalysed by acetyl-CoA synthetase: A9K65_006015.
  Formate + Tetrahydrofolate <=> 10-Formyltetrahydrofolate. Tetrahydrofolate + Formate + ATP <=> ADP + Orthophosphate + 10-Formyltetrahydrofolate (R00943, EC 6.3.4.3). Catalysed by formate--tetrahydrofolate ligase: A9K65_011110.
  10-Formyltetrahydrofolate <=> 5,10-Methenyltetrahydrofolate. 5,10-Methenyltetrahydrofolate + H2O <=> 10-Formyltetrahydrofolate + H+ (R01655, EC 3.5.4.9). Catalysed by methylenetetrahydrofolate dehydrogenase (NADP+) / methenyltetrahydrofolate cyclohydrolase: A9K65_012590, A9K65_013215.
  5,10-Methenyltetrahydrofolate <=> 5,10-Methylenetetrahydrofolate. 5,10-Methylenetetrahydrofolate + NADP+ <=> 5,10-Methenyltetrahydrofolate + NADPH (R01220, EC 1.5.1.5). Catalysed by methylenetetrahydrofolate dehydrogenase (NADP+) / methenyltetrahydrofolate cyclohydrolase: A9K65_012590, A9K65_013215.
  5,10-Methylenetetrahydrofolate <=> 5-Methyltetrahydrofolate. 5-Methyltetrahydrofolate + NAD+ <=> 5,10-Methylenetetrahydrofolate + NADH + H+ (R07168, EC 1.5.1.54). Catalysed by methylenetetrahydrofolate reductase (NADH): A9K65_010635, A9K65_016955, A9K65_018185.
  5-Aminopentanal <=> 5-Aminopentanoate. 5-Aminopentanal + NAD+ + H2O <=> 5-Aminopentanoate + NADH + H+ (R12215, EC 1.2.1.19). Catalysed by aminobutyraldehyde dehydrogenase: A9K65_000705.
  Maleic acid <=> Fumarate (R01087, EC 5.2.1.1). Catalysed by maleate isomerase: A9K65_013095, A9K65_023180.
  (2R)-3-Sulfolactate <=> 3-Sulfopyruvate. (2R)-3-Sulfolactate + NAD+ <=> 3-Sulfopyruvate + NADH + H+ (R07136, EC 1.1.1.37). Catalysed by malate dehydrogenase: A9K65_005100.
  D-Galactonate <=> 2-Dehydro-3-deoxy-D-galactonate. D-Galactonate <=> 2-Dehydro-3-deoxy-D-galactonate + H2O (R03033, EC 4.2.1.6). Catalysed by galactonate dehydratase: A9K65_001540, A9K65_011605.
  2-Hydroxy-5-carboxymethylmuconate semialdehyde <=> 5-Carboxymethyl-2-hydroxymuconate. 2-Hydroxy-5-carboxymethylmuconate semialdehyde + NAD+ + H2O <=> 5-Carboxymethyl-2-hydroxymuconate + NADH + H+ (R04418, EC 1.2.1.60). Catalysed by 5-carboxymethyl-2-hydroxymuconic-semialdehyde dehydrogenase: A9K65_003410.
  5-Carboxymethyl-2-hydroxymuconate <=> 5-Carboxy-2-oxohept-3-enedioate (R04379, EC 5.3.3.10). Catalysed by 5-carboxymethyl-2-hydroxymuconate isomerase: A9K65_003405.
  Trimethylamine <=> 2-(Methylthio)ethanesulfonate. Trimethylamine + Coenzyme M <=> 2-(Methylthio)ethanesulfonate + Dimethylamine (R09124, EC 2.1.1.250). Catalysed by trimethylamine---corrinoid protein Co-methyltransferase: A9K65_000600, A9K65_016710, A9K65_017225, A9K65_018225, A9K65_018335, A9K65_025160, A9K65_032705.
  S,S-Dimethyl-beta-propiothetin <=> Dimethyl sulfide + Acrylic acid (R02574, EC 4.4.1.3). Catalysed by dimethylpropiothetin dethiomethylase: A9K65_018390.
  3-Oxopropanoate <=> Acetyl-CoA. 3-Oxopropanoate + CoA + NAD+ <=> Acetyl-CoA + CO2 + NADH + H+ (R00705, EC 1.2.1.18, 1.2.1.27). Catalysed by malonate-semialdehyde dehydrogenase (acetylating) / methylmalonate-semialdehyde dehydrogenase: A9K65_006325.
  3-Oxopropanoate <=> Acetyl-CoA. 3-Oxopropanoate + CoA + NADP+ <=> Acetyl-CoA + CO2 + NADPH + H+ (R00706, EC 1.2.1.18). Catalysed by malonate-semialdehyde dehydrogenase (acetylating) / methylmalonate-semialdehyde dehydrogenase: A9K65_006325.
  Oxaloacetate <=> Phosphoenolpyruvate. ATP + Oxaloacetate <=> ADP + Phosphoenolpyruvate + CO2 (R00341, EC 4.1.1.49). Catalysed by phosphoenolpyruvate carboxykinase (ATP): A9K65_002355.
  2-Oxo-2,3-dihydrofuran-5-acetate <=> 3-Oxoadipate. 2-Oxo-2,3-dihydrofuran-5-acetate + H2O <=> 3-Oxoadipate (R02991, EC 3.1.1.24). Catalysed by 3-oxoadipate enol-lactonase: A9K65_012050, A9K65_028555.
  Methanol <=> Formaldehyde. Methanol + 2 Ferricytochrome cL <=> Formaldehyde + 2 Ferrocytochrome cL + 2 H+ (R01146, EC 1.1.2.10). Catalysed by lanthanide-dependent methanol dehydrogenase: A9K65_023805, A9K65_034175.
  Thiosulfate <=> Sulfate. Thiosulfate + 5 H2O + 8 Ferricytochrome c <=> 2 Sulfate + 8 Ferrocytochrome c + 10 H+ (R10151). Catalysed by sulfur-oxidizing protein SoxY: A9K65_023795.
  (Z)-But-2-ene-1,2,3-tricarboxylate <=> (2S,3R)-3-Hydroxybutane-1,2,3-tricarboxylate. (2S,3R)-3-Hydroxybutane-1,2,3-tricarboxylate <=> (Z)-But-2-ene-1,2,3-tricarboxylate + H2O (R04425, EC 4.2.1.99). Catalysed by aconitate hydratase A / 2-methylisocitrate dehydratase: A9K65_005010.
  Acetaldehyde <=> Acetate. Acetaldehyde + NAD+ + H2O <=> Acetate + NADH + H+ (R00710, EC 1.2.1.3). Catalysed by aldehyde dehydrogenase (NAD+): A9K65_003530, A9K65_014930, A9K65_020830, A9K65_029450.
  Acetylene <=> Ethylene. Acetylene + Reduced ferredoxin + 2 H+ + ATP + H2O <=> Ethylene + Oxidized ferredoxin + ADP + Orthophosphate (R05496, EC 1.18.6.1). Catalysed by nitrogenase molybdenum-iron protein alpha chain: A9K65_031390; nitrogenase iron protein NifH: A9K65_031395; nitrogenase molybdenum-iron protein beta chain: A9K65_031385.
  Glycolate <=> Glyoxylate. Glycolate + NADP+ <=> Glyoxylate + NADPH + H+ (R00465, EC 1.1.1.79). Catalysed by glyoxylate/hydroxypyruvate reductase: A9K65_000360, A9K65_020980.
  Glycolate <=> Glyoxylate. Glycolate + Oxygen <=> Glyoxylate + Hydrogen peroxide (R00475, EC 1.1.3.15). Catalysed by glycolate dehydrogenase FAD-linked subunit: A9K65_013195; glycolate dehydrogenase FAD-binding subunit: A9K65_013205; glycolate dehydrogenase iron-sulfur subunit: A9K65_013210.
  Glycolate <=> Glyoxylate. Glycolate + Acceptor <=> Glyoxylate + Reduced acceptor (R00476, EC 1.1.99.14). Catalysed by glycolate dehydrogenase FAD-linked subunit: A9K65_013195; glycolate dehydrogenase FAD-binding subunit: A9K65_013205; glycolate dehydrogenase iron-sulfur subunit: A9K65_013210.
  Glycolate <=> Glyoxylate. Glycolate + NAD+ <=> Glyoxylate + NADH + H+ (R00717, EC 1.1.1.26). Catalysed by glyoxylate reductase: A9K65_000030.
  Fumarate + Acetoacetate <=> 4-Fumarylacetoacetate. Acetoacetate + Fumarate <=> 4-Fumarylacetoacetate + H2O (R01364, EC 3.7.1.2). Catalysed by fumarylacetoacetate (FAA) hydrolase: A9K65_025075.
  (S)-Malate <=> Glyoxylate. (S)-Malate + CoA <=> Acetyl-CoA + H2O + Glyoxylate (R00472, EC 2.3.3.9). Catalysed by malate synthase: A9K65_003795.
  Pyruvate <=> Phosphoenolpyruvate. ATP + Pyruvate <=> ADP + Phosphoenolpyruvate (R00200, EC 2.7.1.40). Catalysed by pyruvate kinase: A9K65_006935.
  Phosphonoacetaldehyde <=> Phosphonoacetate. Phosphonoacetaldehyde + NAD+ + H2O <=> Phosphonoacetate + NADH + H+ (R04251, EC 1.2.1.-). Catalysed by phosphonoacetaldehyde dehydrogenase: A9K65_028930.
  Phosphonoacetate <=> Acetate. Phosphonoacetate + H2O <=> Acetate + Orthophosphate (R00318, EC 3.11.1.2). Catalysed by phosphonoacetate hydrolase: A9K65_028935.
  Pyruvate <=> Acetyl-CoA. Pyruvate + CoA + NAD+ <=> Acetyl-CoA + CO2 + NADH + H+ (R00209, EC 1.2.1.104). Catalysed by pyruvate dehydrogenase E1 component subunit alpha: A9K65_019860; pyruvate dehydrogenase E1 component subunit beta: A9K65_019865; dihydrolipoyl dehydrogenase: A9K65_004570, A9K65_005140, A9K65_019880; pyruvate dehydrogenase E2 component (dihydrolipoyllysine-residue acetyltransferase): A9K65_007515, A9K65_019870.
  Pyruvate + Succinate semialdehyde <=> 2,4-Dihydroxyhept-2-enedioate. Succinate semialdehyde + Pyruvate <=> 2,4-Dihydroxyhept-2-enedioate (R01647, EC 4.1.2.52). Catalysed by 4-hydroxy-2-oxoheptanedioate aldolase: A9K65_014225, A9K65_024080.
  Succinate semialdehyde <=> Succinate. Succinate semialdehyde + NAD+ + H2O <=> Succinate + NADH + H+ (R00713, EC 1.2.1.16). Catalysed by succinate-semialdehyde dehydrogenase / glutarate-semialdehyde dehydrogenase: gabD, A9K65_029410, A9K65_030860.
  Succinate semialdehyde <=> Succinate. Succinate semialdehyde + NADP+ + H2O <=> Succinate + NADPH + H+ (R00714, EC 1.2.1.16, 1.2.1.79). Catalysed by succinate-semialdehyde dehydrogenase / glutarate-semialdehyde dehydrogenase: gabD, A9K65_029410, A9K65_030860.
  (S)-3-Hydroxybutanoyl-CoA <=> Acetoacetyl-CoA. (S)-3-Hydroxybutanoyl-CoA + NADP+ <=> Acetoacetyl-CoA + NADPH + H+ (R01976, EC 1.1.1.157). Catalysed by 3-hydroxybutyryl-CoA dehydrogenase: A9K65_008045.
  L-Glutamate <=> L-Glutamine. 2 L-Glutamate + NADP+ <=> L-Glutamine + 2-Oxoglutarate + NADPH + H+ (R00114, EC 1.4.1.13). Catalysed by glutamate synthase (NADPH) large chain: A9K65_009810; glutamate synthase (NADPH) small chain: gltD.
  L-Glutamate <=> 2-Oxoglutarate. L-Glutamate + NAD+ + H2O <=> 2-Oxoglutarate + Ammonia + NADH + H+ (R00243, EC 1.4.1.2). Catalysed by glutamate dehydrogenase: A9K65_005945.
  2-Oxoglutarate <=> Succinyl-CoA. 2-Oxoglutarate + CoA + NAD+ <=> Succinyl-CoA + CO2 + NADH + H+ (R08549, EC 1.2.1.105). Catalysed by 2-oxoglutarate dehydrogenase E1 component: A9K65_005120, A9K65_031185; dihydrolipoyl dehydrogenase: A9K65_004570, A9K65_005140, A9K65_019880; 2-oxoglutarate dehydrogenase E2 component (dihydrolipoamide succinyltransferase): A9K65_005125.
  4-Aminobutanoate <=> Succinate semialdehyde. 4-Aminobutanoate + 2-Oxoglutarate <=> Succinate semialdehyde + L-Glutamate (R01648, EC 2.6.1.19). Catalysed by 4-aminobutyrate aminotransferase: A9K65_000220.
  4-Aminobutanoate <=> Succinate semialdehyde. 4-Aminobutanoate + Pyruvate <=> Succinate semialdehyde + L-Alanine (R10178, EC 2.6.1.96). Catalysed by 4-aminobutyrate---pyruvate transaminase: A9K65_029540.
  L-Glutamate <=> L-Glutamyl-tRNA(Glu). tRNA(Glu) + L-Glutamate + ATP <=> L-Glutamyl-tRNA(Glu) + Diphosphate + AMP (R05578, EC 6.1.1.17). Catalysed by glutamyl-tRNA synthetase: A9K65_022135, A9K65_022880.
  (S)-4-Amino-5-oxopentanoate <=> 5-Aminolevulinate. 5-Aminolevulinate <=> (S)-4-Amino-5-oxopentanoate (R02272, EC 5.4.3.8). Catalysed by glutamate-1-semialdehyde 2,1-aminomutase: A9K65_001295, A9K65_001795.
  5-Aminolevulinate <=> Porphobilinogen. 2 5-Aminolevulinate <=> Porphobilinogen + 2 H2O (R00036, EC 4.2.1.24). Catalysed by porphobilinogen synthase: A9K65_024765.
  Porphobilinogen <=> Hydroxymethylbilane. 4 Porphobilinogen + H2O <=> Hydroxymethylbilane + 4 Ammonia (R00084, EC 2.5.1.61). Catalysed by hydroxymethylbilane synthase: A9K65_005425.
  Hydroxymethylbilane <=> Uroporphyrinogen III. Hydroxymethylbilane <=> Uroporphyrinogen III + H2O (R03165, EC 4.2.1.75). Catalysed by uroporphyrinogen-III synthase: A9K65_005430.
  Uroporphyrinogen III <=> Precorrin 2. 2 S-Adenosyl-L-methionine + Uroporphyrinogen III <=> 2 S-Adenosyl-L-homocysteine + Precorrin 2 (R03194, EC 2.1.1.107). Catalysed by uroporphyrin-III C-methyltransferase / precorrin-2 dehydrogenase / sirohydrochlorin ferrochelatase: A9K65_009000; uroporphyrin-III C-methyltransferase: A9K65_017710.
  Precorrin 2 <=> Sirohydrochlorin. Precorrin 2 + NAD+ <=> Sirohydrochlorin + NADH + H+ (R03947, EC 1.3.1.76). Catalysed by uroporphyrin-III C-methyltransferase / precorrin-2 dehydrogenase / sirohydrochlorin ferrochelatase: A9K65_009000.
  Isocitrate <=> Glyoxylate. Isocitrate <=> Succinate + Glyoxylate (R00479, EC 4.1.3.1). Catalysed by isocitrate/methylisocitrate lyase: A9K65_012660.
  3-Phospho-D-glycerate <=> 3-Phosphonooxypyruvate. 3-Phospho-D-glycerate + NAD+ <=> 3-Phosphonooxypyruvate + NADH + H+ (R01513, EC 1.1.1.95). Catalysed by D-3-phosphoglycerate dehydrogenase / 2-oxoglutarate reductase: A9K65_006710, A9K65_008715, A9K65_028920.
  D-Fructose 6-phosphate <=> D-Erythrose 4-phosphate. D-Fructose 6-phosphate + Orthophosphate <=> Acetyl phosphate + D-Erythrose 4-phosphate + H2O (R00761, EC 4.1.2.22). Catalysed by xylulose-5-phosphate/fructose-6-phosphate phosphoketolase: A9K65_020115.
  D-Fructose 6-phosphate <=> D-Fructose 1,6-bisphosphate. Diphosphate + D-Fructose 6-phosphate <=> Orthophosphate + D-Fructose 1,6-bisphosphate (R00764, EC 2.7.1.90). Catalysed by ATP-dependent phosphofructokinase / diphosphate-dependent phosphofructokinase: A9K65_002060.
  D-Ribose 5-phosphate <=> 5-Phospho-alpha-D-ribose 1-diphosphate. ATP + D-Ribose 5-phosphate <=> AMP + 5-Phospho-alpha-D-ribose 1-diphosphate (R01049, EC 2.7.6.1). Catalysed by ribose-phosphate pyrophosphokinase: A9K65_011380.
  L-Lysine <=> N6-Hydroxy-L-lysine. L-Lysine + Oxygen + NADPH + H+ <=> N6-Hydroxy-L-lysine + NADP+ + H2O (R00448, EC 1.14.13.59). Catalysed by lysine N6-hydroxylase: A9K65_031345.
  D-Lysine <=> 6-Amino-2-oxohexanoate. D-Lysine + 2-Oxo acid <=> 6-Amino-2-oxohexanoate + D-Amino acid (R02851, EC 2.6.1.21). Catalysed by D-alanine transaminase: A9K65_019940.
  L-Serine <=> O-Acetyl-L-serine. L-Serine + Acetyl-CoA <=> O-Acetyl-L-serine + CoA (R00586, EC 2.3.1.30). Catalysed by serine O-acetyltransferase: A9K65_019025.
  Hydrogen sulfide + O-Acetyl-L-serine <=> Acetate + L-Cysteine. O-Acetyl-L-serine + Hydrogen sulfide <=> L-Cysteine + Acetate (R00897, EC 2.5.1.47). Catalysed by cysteine synthase: A9K65_003825, A9K65_003980, A9K65_019750.
  L-Serine <=> 5,10-Methylenetetrahydromethanopterin. L-Serine + 5,6,7,8-Tetrahydromethanopterin <=> 5,10-Methylenetetrahydromethanopterin + Glycine + H2O (R09099, EC 2.1.2.1). Catalysed by glycine hydroxymethyltransferase: glyA.
  5,10-Methylenetetrahydromethanopterin <=> 5,10-Methenyltetrahydromethanopterin. 5,10-Methylenetetrahydromethanopterin + NADP+ <=> 5,10-Methenyltetrahydromethanopterin + NADPH (R08059, EC 1.5.1.-). Catalysed by methylene-tetrahydromethanopterin dehydrogenase: A9K65_023610.
  2-Phospho-D-glycerate <=> 3-Phospho-D-glycerate (R01518, EC 5.4.2.11). Catalysed by 2,3-bisphosphoglycerate-dependent phosphoglycerate mutase: A9K65_003865.
  alpha-D-Glucose 6-phosphate <=> beta-D-Fructose 6-phosphate (R02740, EC 5.3.1.9). Catalysed by glucose-6-phosphate isomerase: A9K65_000590, A9K65_021025.
  Homogentisate <=> 4-Maleylacetoacetate. Homogentisate + Oxygen <=> 4-Maleylacetoacetate (R02519, EC 1.13.11.5). Catalysed by homogentisate 1,2-dioxygenase: A9K65_025085.
  4-Maleylacetoacetate <=> 4-Fumarylacetoacetate (R03181, EC 5.2.1.2). Catalysed by maleylacetoacetate isomerase: A9K65_018650.
  Benzene-1,2,4-triol <=> 2-Maleylacetate. Benzene-1,2,4-triol + Oxygen <=> 2-Maleylacetate (R03891, EC 1.13.11.37). Catalysed by hydroxyquinol 1,2-dioxygenase: A9K65_029185, A9K65_029235.
  Benzene-1,2,4-triol <=> 3-Hydroxy-cis,cis-muconate. Benzene-1,2,4-triol + Oxygen <=> 3-Hydroxy-cis,cis-muconate (R04061, EC 1.13.11.37). Catalysed by hydroxyquinol 1,2-dioxygenase: A9K65_029185, A9K65_029235.
  2,5-Dihydroxybenzoate <=> Maleylpyruvate. 2,5-Dihydroxybenzoate + Oxygen <=> Maleylpyruvate (R02656, EC 1.13.11.4). Catalysed by gentisate 1,2-dioxygenase: A9K65_010525.
  3-Fumarylpyruvate <=> Fumarate + Pyruvate. 3-Fumarylpyruvate + H2O <=> Fumarate + Pyruvate (R01085, EC 3.7.1.20). Catalysed by fumarylpyruvate hydrolase: A9K65_018655.
  3,4-Dihydroxybenzoate <=> 3-Carboxy-cis,cis-muconate. 3,4-Dihydroxybenzoate + Oxygen <=> 3-Carboxy-cis,cis-muconate (R01631, EC 1.13.11.3). Catalysed by protocatechuate 3,4-dioxygenase, alpha subunit: A9K65_028540.
  Formate <=> CO2. Formate + NAD+ <=> H+ + CO2 + NADH (R00519, EC 1.17.1.9). Catalysed by formate dehydrogenase major subunit: A9K65_000670, A9K65_021290, A9K65_021400; formate dehydrogenase iron-sulfur subunit: A9K65_000665, A9K65_021405; formate dehydrogenase subunit delta: A9K65_000680; formate dehydrogenase subunit gamma: A9K65_000660, A9K65_021410; formate dehydrogenase beta subunit: A9K65_021295.
  4-Hydroxybenzoate <=> 3,4-Dihydroxybenzoate. 4-Hydroxybenzoate + Oxygen + NADPH + H+ <=> 3,4-Dihydroxybenzoate + NADP+ + H2O (R01298, EC 1.14.13.2). Catalysed by p-hydroxybenzoate 3-monooxygenase: A9K65_028530.
  2,3-Dihydroxytoluene <=> 2-Hydroxy-6-keto-2,4-heptadienoate. 2,3-Dihydroxytoluene + Oxygen <=> 2-Hydroxy-6-keto-2,4-heptadienoate (R04089, EC 1.13.11.2). Catalysed by catechol 2,3-dioxygenase: A9K65_024065.
  Formylmethanofuran <=> Formate. Formylmethanofuran + H2O <=> Formate + Methanofuran (R08060, EC 1.2.7.12). Catalysed by formylmethanofuran dehydrogenase subunit A: A9K65_023590; formylmethanofuran dehydrogenase subunit B: A9K65_023595; formylmethanofuran dehydrogenase subunit C: A9K65_023580.
  6-Hydroxynicotinate <=> 6-Oxo-1,4,5,6-tetrahydronicotinate. 6-Hydroxynicotinate + Reduced ferredoxin <=> 6-Oxo-1,4,5,6-tetrahydronicotinate + Oxidized ferredoxin (R03164, EC 1.3.7.1). Catalysed by 6-hydroxynicotinate reductase: A9K65_002930.
  6-Oxo-1,4,5,6-tetrahydronicotinate <=> 2-Formylglutarate. 6-Oxo-1,4,5,6-tetrahydronicotinate + 2 H2O <=> 2-Formylglutarate + Ammonia (R07984, EC 3.5.2.18). Catalysed by enamidase: A9K65_012940.
  S-(Hydroxymethyl)glutathione <=> S-Formylglutathione. S-(Hydroxymethyl)glutathione + NAD+ <=> S-Formylglutathione + NADH + H+ (R06983, EC 1.1.1.284). Catalysed by S-(hydroxymethyl)glutathione dehydrogenase / alcohol dehydrogenase: A9K65_008435, A9K65_010740, A9K65_023155.
  S-Formylglutathione <=> Formate. S-Formylglutathione + H2O <=> Formate + Glutathione (R00527, EC 3.1.2.12). Catalysed by S-formylglutathione hydrolase: A9K65_008440, A9K65_010745, A9K65_023575.
  Formaldehyde <=> 5,10-Methylenetetrahydromethanopterin. 5,6,7,8-Tetrahydromethanopterin + Formaldehyde <=> 5,10-Methylenetetrahydromethanopterin + H2O (R08058, EC 4.2.1.147). Catalysed by 5,6,7,8-tetrahydromethanopterin hydro-lyase: A9K65_023635.
  Methylamine <=> N-Methyl-L-glutamate. Methylamine + L-Glutamate <=> Ammonia + N-Methyl-L-glutamate (R01586, EC 2.1.1.21). Catalysed by methylamine---glutamate N-methyltransferase subunit A: A9K65_028250; methylamine---glutamate N-methyltransferase subunit B: A9K65_028255; methylamine---glutamate N-methyltransferase subunit C: A9K65_028260.
  N-Methyl-L-glutamate <=> Formaldehyde. N-Methyl-L-glutamate + Acceptor + H2O <=> L-Glutamate + Formaldehyde + Reduced acceptor (R00609, EC 1.5.99.5). Catalysed by methylglutamate dehydrogenase subunit A: A9K65_018060, A9K65_028270; methylglutamate dehydrogenase subunit B: A9K65_018055, A9K65_028275; methylglutamate dehydrogenase subunit C: A9K65_018050, A9K65_028280; methylglutamate dehydrogenase subunit D: A9K65_018045, A9K65_028285.
  D-Gluconic acid <=> 6-Phospho-D-gluconate. ATP + D-Gluconic acid <=> ADP + 6-Phospho-D-gluconate (R01737, EC 2.7.1.12). Catalysed by gluconokinase: A9K65_016605.
  D-Gluconic acid <=> 2-Keto-D-gluconic acid. D-Gluconic acid + FAD <=> 2-Keto-D-gluconic acid + FADH2 (R01741, EC 1.1.99.3). Catalysed by gluconate 2-dehydrogenase alpha chain: A9K65_021190, A9K65_022705; gluconate 2-dehydrogenase gamma chain: A9K65_021185, A9K65_022700.
  2-Dehydro-3-deoxy-D-gluconate <=> (4S)-4,6-Dihydroxy-2,5-dioxohexanoate. 2-Dehydro-3-deoxy-D-gluconate + NAD+ <=> (4S)-4,6-Dihydroxy-2,5-dioxohexanoate + NADH + H+ (R01542, EC 1.1.1.127). Catalysed by 2-dehydro-3-deoxy-D-gluconate 5-dehydrogenase: A9K65_006150.
  L-Aspartate 4-semialdehyde <=> (2S,4S)-4-Hydroxy-2,3,4,5-tetrahydrodipicolinate. L-Aspartate 4-semialdehyde + Pyruvate <=> (2S,4S)-4-Hydroxy-2,3,4,5-tetrahydrodipicolinate + H2O (R10147, EC 4.3.3.7). Catalysed by 4-hydroxy-tetrahydrodipicolinate synthase: A9K65_022390, A9K65_026545.
  5-Hydroxyectoine <=> (2S,3S)-2-Acetamido-3-hydroxy-4-aminobutyrate. 5-Hydroxyectoine + H2O <=> (2S,3S)-2-Acetamido-3-hydroxy-4-aminobutyrate (R13638, EC 3.5.4.44). Catalysed by ectoine hydrolase: A9K65_013110, A9K65_024320, A9K65_031015, A9K65_031170.
  (2S,3S)-2-Acetamido-3-hydroxy-4-aminobutyrate <=> 4-Amino-L-allothreonine. (2S,3S)-2-Acetamido-3-hydroxy-4-aminobutyrate + H2O <=> 4-Amino-L-allothreonine + Acetate (R13639, EC 3.5.1.125). Catalysed by N2-acetyl-L-2,4-diaminobutanoate deacetylase: A9K65_013115, A9K65_030885, A9K65_031155.
  2-Oxohept-3-enedioate <=> 2,4-Dihydroxyhept-2-enedioate. 2-Oxohept-3-enedioate + H2O <=> 2,4-Dihydroxyhept-2-enedioate (R04132, EC 4.2.1.-). Catalysed by 2-oxo-hept-3-ene-1,7-dioate hydratase: A9K65_003425.
  3-Hydroxypimeloyl-CoA <=> 3-Oxopimeloyl-CoA. 3-Hydroxypimeloyl-CoA + NAD+ <=> 3-Oxopimeloyl-CoA + NADH + H+ (R05305, EC 1.1.1.35). Catalysed by 3-hydroxyacyl-CoA dehydrogenase / enoyl-CoA hydratase / 3-hydroxybutyryl-CoA epimerase: A9K65_032190; 3-hydroxyacyl-CoA dehydrogenase: A9K65_005540.
  Dimethylamine <=> Methylamine. Dimethylamine + H2O + Electron-transferring flavoprotein <=> Methylamine + Formaldehyde + Reduced electron-transferring flavoprotein (R01588, EC 1.5.8.1). Catalysed by dimethylamine/trimethylamine dehydrogenase: A9K65_014455.
  Trimethylamine <=> Dimethylamine. Trimethylamine + H2O + Electron-transferring flavoprotein <=> Dimethylamine + Formaldehyde + Reduced electron-transferring flavoprotein (R02511, EC 1.5.8.2). Catalysed by dimethylamine/trimethylamine dehydrogenase: A9K65_014455.
  Xanthine <=> Urate. Xanthine + NAD+ + H2O <=> Urate + NADH + H+ (R02103, EC 1.17.1.4). Catalysed by xanthine dehydrogenase YagR molybdenum-binding subunit: A9K65_015720, A9K65_015735, A9K65_020290; xanthine dehydrogenase YagS FAD-binding subunit: A9K65_015725, A9K65_015740, A9K65_020285; xanthine dehydrogenase small subunit: A9K65_001860; xanthine dehydrogenase large subunit: A9K65_001855; xanthine dehydrogenase YagT iron-sulfur-binding subunit: A9K65_015730, A9K65_015745, A9K65_020280.
  5-Hydroxyisourate <=> 5-Hydroxy-2-oxo-4-ureido-2,5-dihydro-1H-imidazole-5-carboxylate. 5-Hydroxyisourate + H2O <=> 5-Hydroxy-2-oxo-4-ureido-2,5-dihydro-1H-imidazole-5-carboxylate (R06601, EC 3.5.2.17). Catalysed by 5-hydroxyisourate hydrolase: A9K65_001865.
  (S)-Allantoin <=> Allantoate. (S)-Allantoin + H2O <=> Allantoate (R02425, EC 3.5.2.5). Catalysed by allantoinase: A9K65_001870.
  Urea <=> HCO3- + Ammonia. Urea + 2 H2O <=> HCO3- + 2 Ammonia (R13420, EC 3.5.1.5). Catalysed by urease subunit alpha: A9K65_002685; urease subunit beta: A9K65_002670; urease subunit gamma: A9K65_002655.
  Ammonia <=> L-Glutamine. ATP + L-Glutamate + Ammonia <=> ADP + Orthophosphate + L-Glutamine (R00253, EC 6.3.1.2). Catalysed by glutamine synthetase: A9K65_001800, A9K65_005635, A9K65_009615, A9K65_012640, A9K65_013020, A9K65_019705, A9K65_019710, A9K65_028265, A9K65_028385.
  (S)-Ureidoglycine <=> (S)-Ureidoglycolate. (S)-Ureidoglycine + H2O <=> (S)-Ureidoglycolate + Ammonia (R05554, EC 3.5.3.26). Catalysed by (S)-ureidoglycine aminohydrolase: A9K65_001875.
  Acrylic acid <=> Propenoyl-CoA. Acetyl-CoA + Acrylic acid <=> Acetate + Propenoyl-CoA (R05509, EC 2.8.3.12). Catalysed by glutaconate CoA-transferase, subunit A: A9K65_005650; glutaconate CoA-transferase, subunit B: A9K65_005655.
  Acrylic acid <=> Acrylamide. Acrylic acid + Ammonia <=> Acrylamide + H2O (R05551, EC 3.5.1.4). Catalysed by amidase: A9K65_003125, A9K65_004655, A9K65_009180, A9K65_009985, A9K65_014695, A9K65_019250.

This pathway is Microbial metabolism in diverse environments - Mesorhizobium sp. WSM1497.
KEGG pathway mesw01120
